One subsystem of Psychrobacter_sp__S38_bc33__testmultiplegenomes_RAST_fbamodel_SEED_model (TheMEMOLab/SalmonMicrobialGenomeAtlas_SMGA), a genome-scale metabolic model of Psychrobacter sp.: 11 reactions and 9 genes.
The model file names no subsystems; reactions are grouped by the subsystem or pathway that their identifiers have in BiGG, VMH, KEGG or MetaCyc, so a group may be only a fragment of its pathway.

reaction | equation | compartment | EC | gene rule | PMID
2 3 Dihydroxy 3 methylpentanoate NADP plus oxidoreductase isomerizing | NADP + 2,3-Dihydroxy-3-methylvalerate <-> NADPH + H+ + (R)-3-Hydroxy-3-methyl-2-oxopentanoate | cytosol_0 | 1.1.1.86 | Psychrobacter_sp._S38_bc33__testmultiplegenomes.RAST.CDS.1694 | -
L-Valine:pyruvate aminotransferase | Pyruvate + L-Valine <-> L-Alanine + 3-Methyl-2-oxobutanoate | cytosol_0 | 2.6.1.66 | Psychrobacter_sp._S38_bc33__testmultiplegenomes.RAST.CDS.1058 | -
acetyl CoA 3 methyl 2 oxobutanoate C acetyltransferase thioester hydrolysing carboxymethyl forming | H2O + Acetyl-CoA + 3-Methyl-2-oxobutanoate -> CoA + H+ + 2-Isopropylmalate | cytosol_0 | 2.3.3.13, 4.1.3.12 | Psychrobacter_sp._S38_bc33__testmultiplegenomes.RAST.CDS.2239 | -
2-Isopropylmalate hydro-lyase | 2-Isopropylmalate <-> H2O + 2-Isopropylmaleate | cytosol_0 | 4.2.1.33 | Psychrobacter_sp._S38_bc33__testmultiplegenomes.RAST.CDS.2041 or (Psychrobacter_sp._S38_bc33__testmultiplegenomes.RAST.CDS.2040 and Psychrobacter_sp._S38_bc33__testmultiplegenomes.RAST.CDS.2041) or Psychrobacter_sp._S38_bc33__testmultiplegenomes.RAST.CDS.2040 | -
3-Isopropylmalate hydro-lyase | 3-Isopropylmalate <-> H2O + 2-Isopropylmaleate | cytosol_0 | 4.2.1.33 | Psychrobacter_sp._S38_bc33__testmultiplegenomes.RAST.CDS.2041 or (Psychrobacter_sp._S38_bc33__testmultiplegenomes.RAST.CDS.2040 and Psychrobacter_sp._S38_bc33__testmultiplegenomes.RAST.CDS.2041) or Psychrobacter_sp._S38_bc33__testmultiplegenomes.RAST.CDS.2040 | -
3-Isopropylmalate:NAD+ oxidoreductase | NAD + 3-Isopropylmalate <-> NADH + H+ + 2-isopropyl-3-oxosuccinate | cytosol_0 | 1.1.1.85 | Psychrobacter_sp._S38_bc33__testmultiplegenomes.RAST.CDS.2043 | -
2-Oxo-4-methyl-3-carboxypentanoate decarboxylation | H+ + 2-isopropyl-3-oxosuccinate -> CO2 + 4MOP | cytosol_0 | - | unknown gene | -
2 3 Dihydroxy 3 methylpentanoate hydro lyase | 2,3-Dihydroxy-3-methylvalerate -> H2O + 3MOP | cytosol_0 | 4.2.1.9 | Psychrobacter_sp._S38_bc33__testmultiplegenomes.RAST.CDS.2125 | -
2R 3S 3 methylmalate NAD plus oxidoreductase | NADH + CO2 + 2-Oxobutyrate <-> NAD + D-erythro-3-Methylmalate | cytosol_0 | 1.1.1.85 | Psychrobacter_sp._S38_bc33__testmultiplegenomes.RAST.CDS.2043 | -
2 3 Dihydroxy 3 methylbutanoate NADP plus oxidoreductase isomerizing | NADP + 2,3-Dihydroxy-isovalerate <-> NADPH + H+ + 2-Oxo-3-hydroxyisovalerate | cytosol_0 | 1.1.1.86 | Psychrobacter_sp._S38_bc33__testmultiplegenomes.RAST.CDS.1694 | -
pyruvate 2 oxobutanoate acetaldehydetransferase decarboxylating | Pyruvate + H+ + 2-Oxobutyrate -> CO2 + 2-Aceto-2-hydroxybutanoate | cytosol_0 | 2.2.1.6 | Psychrobacter_sp._S38_bc33__testmultiplegenomes.RAST.CDS.1692 or Psychrobacter_sp._S38_bc33__testmultiplegenomes.RAST.CDS.1693 | -

Genes: Psychrobacter_sp._S38_bc33__testmultiplegenomes.RAST.CDS.2239, Psychrobacter_sp._S38_bc33__testmultiplegenomes.RAST.CDS.1694, Psychrobacter_sp._S38_bc33__testmultiplegenomes.RAST.CDS.1058, Psychrobacter_sp._S38_bc33__testmultiplegenomes.RAST.CDS.2041, Psychrobacter_sp._S38_bc33__testmultiplegenomes.RAST.CDS.2040, Psychrobacter_sp._S38_bc33__testmultiplegenomes.RAST.CDS.2043, Psychrobacter_sp._S38_bc33__testmultiplegenomes.RAST.CDS.2125, Psychrobacter_sp._S38_bc33__testmultiplegenomes.RAST.CDS.1692, Psychrobacter_sp._S38_bc33__testmultiplegenomes.RAST.CDS.1693

Subsystem: Valine, leucine and isoleucine biosynthesis